Metabolic pathways - Campylobacter gracilis (part 3 of 5)
KEGG pathway cgra01100
Organism: Campylobacter gracilis (Prokaryotes > Bacteria > Campylobacterota > Campylobacter)
Genes are placed on KEGG's reference pathway by orthology. The organism may not use every step.

[Riboflavin biosynthesis, plants and bacteria, GTP => riboflavin/FMN/FAD (module M00125, partly present)]
2) 2,5-Diamino-6-(5-phospho-D-ribosylamino)pyrimidin-4(3H)-one <=> 5-Amino-6-(5'-phosphoribosylamino)uracil. 2,5-Diamino-6-(5-phospho-D-ribosylamino)pyrimidin-4(3H)-one + H2O <=> 5-Amino-6-(5'-phosphoribosylamino)uracil + Ammonia (R03459, EC 3.5.4.26). Catalysed by diaminohydroxyphosphoribosylaminopyrimidine deaminase / 5-amino-6-(5-phosphoribosylamino)uracil reductase: ribD (CGRAC_0655).
3) 5-Amino-6-(5'-phosphoribosylamino)uracil <=> 5-Amino-6-(5'-phospho-D-ribitylamino)uracil. 5-Amino-6-(5'-phospho-D-ribitylamino)uracil + NADP+ <=> 5-Amino-6-(5'-phosphoribosylamino)uracil + NADPH + H+ (R03458, EC 1.1.1.193). Catalysed by diaminohydroxyphosphoribosylaminopyrimidine deaminase / 5-amino-6-(5-phosphoribosylamino)uracil reductase: ribD.
4) 5-Amino-6-(5'-phospho-D-ribitylamino)uracil <=> 5-Amino-6-(1-D-ribitylamino)uracil. Reaction R07280. No gene is listed for this step.
5) New starting compound: D-Ribulose 5-phosphate <=> L-3,4-Dihydroxybutan-2-one 4-phosphate. D-Ribulose 5-phosphate <=> L-3,4-Dihydroxybutan-2-one 4-phosphate + Formate (R07281, EC 4.1.99.12). Catalysed by 3,4-dihydroxy 2-butanone 4-phosphate synthase / GTP cyclohydrolase II: ribAB.
6) 5-Amino-6-(1-D-ribitylamino)uracil + L-3,4-Dihydroxybutan-2-one 4-phosphate <=> 6,7-Dimethyl-8-(D-ribityl)lumazine. 5-Amino-6-(1-D-ribitylamino)uracil + L-3,4-Dihydroxybutan-2-one 4-phosphate <=> 6,7-Dimethyl-8-(D-ribityl)lumazine + 2 H2O + Orthophosphate (R04457, EC 2.5.1.78). Catalysed by 6,7-dimethyl-8-ribityllumazine synthase: ribH (CGRAC_1769).
7) 6,7-Dimethyl-8-(D-ribityl)lumazine <=> Riboflavin. 2 6,7-Dimethyl-8-(D-ribityl)lumazine <=> Riboflavin + 5-Amino-6-(1-D-ribitylamino)uracil (R00066, EC 2.5.1.9). Catalysed by riboflavin synthase: ribE (CGRAC_0836).
8) Riboflavin <=> FMN. ATP + Riboflavin <=> ADP + FMN (R00549, EC 2.7.1.26). Catalysed by riboflavin kinase / FMN adenylyltransferase: ribF (CGRAC_0903).
9) FMN <=> FAD. ATP + FMN <=> Diphosphate + FAD (R00161, EC 2.7.7.2). Catalysed by riboflavin kinase / FMN adenylyltransferase: ribF.

[Glycolysis (Embden-Meyerhof pathway), glucose => pyruvate (module M00001, partly present)]
1) alpha-D-Glucose <=> alpha-D-Glucose 6-phosphate. Reaction R01786 or R02189 or R09085. No gene is listed for this step.
2) alpha-D-Glucose 6-phosphate <=> D-Fructose 6-phosphate (R13199, EC 5.3.1.9). Catalysed by glucose-6-phosphate isomerase: pgi (CGRAC_0571).
3) D-Fructose 6-phosphate <=> D-Fructose 1,6-bisphosphate. Reaction R00756 or R05805. No gene is listed for this step.
4) D-Fructose 1,6-bisphosphate <=> Glycerone phosphate + D-Glyceraldehyde 3-phosphate. Reaction R01068 (fbaA), as in step 7 of module M00003.
5) Glycerone phosphate <=> D-Glyceraldehyde 3-phosphate. Reaction R01015 (tpiA), as in step 6 of module M00003.
6) D-Glyceraldehyde 3-phosphate <=> 3-Phospho-D-glyceroyl phosphate. Reaction R01061 (gapA), as in step 5 of module M00003.
7) 3-Phospho-D-glyceroyl phosphate <=> 3-Phospho-D-glycerate. Reaction R01512 (pgk), as in step 4 of module M00003.
8) 3-Phospho-D-glycerate <=> 2-Phospho-D-glycerate. Reaction R01518 (pgm), as in step 3 of module M00003.
9) 2-Phospho-D-glycerate <=> Phosphoenolpyruvate. Reaction R00658 (eno), as in step 2 of module M00003.
10) Phosphoenolpyruvate <=> Pyruvate. ATP + Pyruvate <=> ADP + Phosphoenolpyruvate (R00200, EC 2.7.1.40). Catalysed by pyruvate kinase: pykF (CGRAC_0945).

[Methionine biosynthesis, aspartate => homoserine => methionine (module M00017, partly present)]
1) L-Aspartate <=> 4-Phospho-L-aspartate. Reaction R00480 (lysC), as in step 1 of module M00016.
2) 4-Phospho-L-aspartate <=> L-Aspartate 4-semialdehyde. Reaction R02291 (asd), as in step 2 of module M00016.
3) L-Aspartate 4-semialdehyde <=> L-Homoserine. Reaction R01773 (hom), as in step 3 of module M00018. Alternatively: Reaction R01775 (hom), as in step 3 of module M00018.
4) L-Homoserine <=> O-Succinyl-L-homoserine. Succinyl-CoA + L-Homoserine <=> CoA + O-Succinyl-L-homoserine (R01777, EC 2.3.1.46). Catalysed by homoserine O-acetyltransferase/O-succinyltransferase: metX (CGRAC_0668).
5) O-Succinyl-L-homoserine <=> L-Cystathionine. Reaction R03260. No gene is listed for this step.
6) From the product of step 3: L-Homoserine <=> O-Phospho-L-homoserine. Reaction R01771 (thrB), as in step 4 of module M00018.
7) O-Phospho-L-homoserine <=> L-Cystathionine. Reaction R13363. No gene is listed for this step.
8) L-Cystathionine <=> L-Homocysteine. L-Cystathionine + H2O <=> L-Homocysteine + Ammonia + Pyruvate (R01286, EC 4.4.1.13). Catalysed by cysteine-S-conjugate beta-lyase: metC (CGRAC_1824); cysteine-S-conjugate beta-lyase: CGRAC_0039.
9) L-Homocysteine <=> L-Methionine. 5-Methyltetrahydropteroyltri-L-glutamate + L-Homocysteine <=> Tetrahydropteroyltri-L-glutamate + L-Methionine (R04405, EC 2.1.1.14). Catalysed by 5-methyltetrahydropteroyltriglutamate--homocysteine methyltransferase: metE (CGRAC_1890).

[C5 isoprenoid biosynthesis, non-mevalonate pathway (module M00096, partly present)]
1) D-Glyceraldehyde 3-phosphate + Pyruvate <=> 1-Deoxy-D-xylulose 5-phosphate. Pyruvate + D-Glyceraldehyde 3-phosphate <=> 1-Deoxy-D-xylulose 5-phosphate + CO2 (R05636, EC 2.2.1.7). Catalysed by 1-deoxy-D-xylulose-5-phosphate synthase: dxs (CGRAC_0434).
2) 1-Deoxy-D-xylulose 5-phosphate <=> 2-C-Methyl-D-erythritol 4-phosphate. 2-C-Methyl-D-erythritol 4-phosphate + NADP+ <=> 1-Deoxy-D-xylulose 5-phosphate + NADPH + H+ (R05688, EC 1.1.1.267). Catalysed by 1-deoxy-D-xylulose-5-phosphate reductoisomerase: dxr (CGRAC_2127).
3) 2-C-Methyl-D-erythritol 4-phosphate <=> 4-(Cytidine 5'-diphospho)-2-C-methyl-D-erythritol. 2-C-Methyl-D-erythritol 4-phosphate + CTP <=> 4-(Cytidine 5'-diphospho)-2-C-methyl-D-erythritol + Diphosphate (R05633, EC 2.7.7.60). Catalysed by 2-C-methyl-D-erythritol 4-phosphate cytidylyltransferase / 2-C-methyl-D-erythritol 2,4-cyclodiphosphate synthase: ispDF (CGRAC_1793).
4) 4-(Cytidine 5'-diphospho)-2-C-methyl-D-erythritol <=> 2-Phospho-4-(cytidine 5'-diphospho)-2-C-methyl-D-erythritol. 4-(Cytidine 5'-diphospho)-2-C-methyl-D-erythritol + ATP <=> 2-Phospho-4-(cytidine 5'-diphospho)-2-C-methyl-D-erythritol + ADP (R05634, EC 2.7.1.148). Catalysed by 4-diphosphocytidyl-2-C-methyl-D-erythritol kinase: ispE (CGRAC_0954).
5) 2-Phospho-4-(cytidine 5'-diphospho)-2-C-methyl-D-erythritol <=> 2-C-Methyl-D-erythritol 2,4-cyclodiphosphate. 2-Phospho-4-(cytidine 5'-diphospho)-2-C-methyl-D-erythritol <=> 2-C-Methyl-D-erythritol 2,4-cyclodiphosphate + CMP (R05637, EC 4.6.1.12). Catalysed by 2-C-methyl-D-erythritol 4-phosphate cytidylyltransferase / 2-C-methyl-D-erythritol 2,4-cyclodiphosphate synthase: ispDF.
6) 2-C-Methyl-D-erythritol 2,4-cyclodiphosphate <=> 1-Hydroxy-2-methyl-2-butenyl 4-diphosphate. 2-C-Methyl-D-erythritol 2,4-cyclodiphosphate + 2 Reduced ferredoxin <=> 1-Hydroxy-2-methyl-2-butenyl 4-diphosphate + H2O + 2 Oxidized ferredoxin (R08689, EC 1.17.7.1). Catalysed by (E)-4-hydroxy-3-methylbut-2-enyl-diphosphate synthase: ispG (CGRAC_0982). Alternatively: 1-Hydroxy-2-methyl-2-butenyl 4-diphosphate + H2O + Oxidized flavodoxin <=> 2-C-Methyl-D-erythritol 2,4-cyclodiphosphate + Reduced flavodoxin (R10859, EC 1.17.7.3). Catalysed by (E)-4-hydroxy-3-methylbut-2-enyl-diphosphate synthase: ispG.
7) 1-Hydroxy-2-methyl-2-butenyl 4-diphosphate <=> Isopentenyl diphosphate. 1-Hydroxy-2-methyl-2-butenyl 4-diphosphate + 2 Reduced ferredoxin + 2 H+ <=> Isopentenyl diphosphate + 2 Oxidized ferredoxin + H2O (R05884, EC 1.17.7.4). Catalysed by 4-hydroxy-3-methylbut-2-en-1-yl diphosphate reductase: ispH (CGRAC_1699).
8) Isopentenyl diphosphate <=> Dimethylallyl diphosphate. Reaction R01123. No gene is listed for this step.

[Pimeloyl-ACP biosynthesis, BioC-BioH pathway, malonyl-ACP => pimeloyl-ACP (module M00572, partly present)]
1) Malonyl-[acyl-carrier protein] <=> Malonyl-[acp] methyl ester. Reaction R09543. No gene is listed for this step.
2) Malonyl-[acp] methyl ester <=> 3-Ketoglutaryl-[acp] methyl ester. Malonyl-[acp] methyl ester + Malonyl-[acyl-carrier protein] <=> 3-Ketoglutaryl-[acp] methyl ester + CO2 + Acyl-carrier protein (R10115, EC 2.3.1.179). Catalysed by 3-oxoacyl-[acyl-carrier-protein] synthase II: fabF.
3) 3-Ketoglutaryl-[acp] methyl ester <=> 3-Hydroxyglutaryl-[acp] methyl ester. 3-Ketoglutaryl-[acp] methyl ester + NADPH + H+ <=> 3-Hydroxyglutaryl-[acp] methyl ester + NADP+ (R10116, EC 1.1.1.100). Catalysed by 3-oxoacyl-[acyl-carrier protein] reductase: fabG.
4) 3-Hydroxyglutaryl-[acp] methyl ester <=> Enoylglutaryl-[acp] methyl ester. 3-Hydroxyglutaryl-[acp] methyl ester <=> Enoylglutaryl-[acp] methyl ester + H2O (R10117, EC 4.2.1.59). Catalysed by 3-hydroxyacyl-[acyl-carrier-protein] dehydratase: fabZ.
5) Enoylglutaryl-[acp] methyl ester <=> Glutaryl-[acp] methyl ester. Enoylglutaryl-[acp] methyl ester + NADPH + H+ <=> Glutaryl-[acp] methyl ester + NADP+ (R10118, EC 1.3.1.10). Catalysed by enoyl-[acyl-carrier protein] reductase I: fabI.
6) Glutaryl-[acp] methyl ester <=> 3-Ketopimeloyl-[acp] methyl ester. Glutaryl-[acp] methyl ester + Malonyl-[acyl-carrier protein] <=> 3-Ketopimeloyl-[acp] methyl ester + CO2 + Acyl-carrier protein (R10119, EC 2.3.1.179). Catalysed by 3-oxoacyl-[acyl-carrier-protein] synthase II: fabF.
7) 3-Ketopimeloyl-[acp] methyl ester <=> 3-Hydroxypimeloyl-[acp] methyl ester. 3-Ketopimeloyl-[acp] methyl ester + NADPH + H+ <=> 3-Hydroxypimeloyl-[acp] methyl ester + NADP+ (R10120, EC 1.1.1.100). Catalysed by 3-oxoacyl-[acyl-carrier protein] reductase: fabG.
8) 3-Hydroxypimeloyl-[acp] methyl ester <=> Enoylpimeloyl-[acp] methyl ester. 3-Hydroxypimeloyl-[acp] methyl ester <=> Enoylpimeloyl-[acp] methyl ester + H2O (R10121, EC 4.2.1.59). Catalysed by 3-hydroxyacyl-[acyl-carrier-protein] dehydratase: fabZ.
9) Enoylpimeloyl-[acp] methyl ester <=> Pimeloyl-[acyl-carrier protein] methyl ester. Enoylpimeloyl-[acp] methyl ester + NADPH + H+ <=> Pimeloyl-[acyl-carrier protein] methyl ester + NADP+ (R10122, EC 1.3.1.10). Catalysed by enoyl-[acyl-carrier protein] reductase I: fabI.
10) Pimeloyl-[acyl-carrier protein] methyl ester <=> Pimeloyl-[acyl-carrier protein]. Reaction R09725. No gene is listed for this step.

[Thiamine biosynthesis, prokaryotes, AIR (+ DXP/tyrosine) => TMP/TPP (module M00127, partly present)]
1) Sulfur-carrier protein <=> Adenylyl-[sulfur-carrier protein]. Sulfur-carrier protein + ATP <=> Adenylyl-[sulfur-carrier protein] + Diphosphate (R07459, EC 2.7.7.73). Catalysed by sulfur carrier protein ThiS adenylyltransferase: thiF (CGRAC_1781).
2) Adenylyl-[sulfur-carrier protein] <=> Thiocarboxy-[sulfur-carrier protein]. Reaction R07461. No gene is listed for this step.
3) New starting compound: L-Tyrosine <=> Iminoglycine. L-Tyrosine + S-Adenosyl-L-methionine + Reduced acceptor <=> Iminoglycine + 4-Cresol + 5'-Deoxyadenosine + L-Methionine + Acceptor (R10246, EC 4.1.99.19). Catalysed by 2-iminoacetate synthase: thiH (CGRAC_1778).
4) 1-Deoxy-D-xylulose 5-phosphate + Iminoglycine + Thiocarboxy-[sulfur-carrier protein] <=> 2-[(2R,5Z)-2-Carboxy-4-methylthiazol-5(2H)-ylidene]ethyl phosphate. 1-Deoxy-D-xylulose 5-phosphate + Iminoglycine + Thiocarboxy-[sulfur-carrier protein] <=> 2-[(2R,5Z)-2-Carboxy-4-methylthiazol-5(2H)-ylidene]ethyl phosphate + Sulfur-carrier protein + 2 H2O (R10247, EC 2.8.1.10). Catalysed by thiazole synthase: thiG (CGRAC_1780).
5) 2-[(2R,5Z)-2-Carboxy-4-methylthiazol-5(2H)-ylidene]ethyl phosphate <=> 2-(2-Carboxy-4-methylthiazol-5-yl)ethyl phosphate. Reaction R09977. No gene is listed for this step.
6) New starting compound: Aminoimidazole ribotide <=> 4-Amino-2-methyl-5-(phosphooxymethyl)pyrimidine. Aminoimidazole ribotide + S-Adenosyl-L-methionine <=> 4-Amino-2-methyl-5-(phosphooxymethyl)pyrimidine + 5'-Deoxyadenosine + L-Methionine + Formate + CO (R03472, EC 4.1.99.17). Catalysed by phosphomethylpyrimidine synthase: thiC (CGRAC_1792).
7) 4-Amino-2-methyl-5-(phosphooxymethyl)pyrimidine <=> 4-Amino-5-hydroxymethyl-2-methylpyrimidine diphosphate. ATP + 4-Amino-2-methyl-5-(phosphooxymethyl)pyrimidine <=> ADP + 4-Amino-5-hydroxymethyl-2-methylpyrimidine diphosphate (R04509, EC 2.7.4.7). Catalysed by hydroxymethylpyrimidine/phosphomethylpyrimidine kinase: thiD (CGRAC_2084).
8) 4-Amino-5-hydroxymethyl-2-methylpyrimidine diphosphate + 2-(2-Carboxy-4-methylthiazol-5-yl)ethyl phosphate <=> Thiamin monophosphate. 4-Amino-5-hydroxymethyl-2-methylpyrimidine diphosphate + 2-(2-Carboxy-4-methylthiazol-5-yl)ethyl phosphate <=> Thiamin monophosphate + Diphosphate + CO2 (R10712, EC 2.5.1.3). Catalysed by thiamine-phosphate pyrophosphorylase: thiE (CGRAC_1876).
9) Thiamin monophosphate <=> Thiamin diphosphate. ATP + Thiamin monophosphate <=> ADP + Thiamin diphosphate (R00617, EC 2.7.4.16). Catalysed by thiamine-monophosphate kinase: thiL (CGRAC_0399).

[De novo pyrimidine biosynthesis, glutamine (+ PRPP) => UMP (module M00051, partly present)]
1) L-Glutamine <=> Carbamoyl phosphate. 2 ATP + L-Glutamine + HCO3- + H2O <=> 2 ADP + Orthophosphate + L-Glutamate + Carbamoyl phosphate (R00575, EC 6.3.5.5). Catalysed by carbamoyl-phosphate synthase large subunit: carB (CGRAC_0289); carbamoyl-phosphate synthase small subunit: carA (CGRAC_0358).
2) Carbamoyl phosphate <=> N-Carbamoyl-L-aspartate. Carbamoyl phosphate + L-Aspartate <=> Orthophosphate + N-Carbamoyl-L-aspartate (R01397, EC 2.1.3.2). Catalysed by aspartate carbamoyltransferase catalytic subunit: pyrB (CGRAC_0675).
3) N-Carbamoyl-L-aspartate <=> (S)-Dihydroorotate. (S)-Dihydroorotate + H2O <=> N-Carbamoyl-L-aspartate (R01993, EC 3.5.2.3). Catalysed by dihydroorotase: pyrC2 (CGRAC_0676).
4) (S)-Dihydroorotate <=> Orotate. (S)-Dihydroorotate + Quinone <=> Orotate + Hydroquinone (R01868, EC 1.3.5.2). Catalysed by dihydroorotate dehydrogenase: pyrD (CGRAC_1256).
5) Orotate + 5-Phospho-alpha-D-ribose 1-diphosphate <=> Orotidine 5'-phosphate. Orotidine 5'-phosphate + Diphosphate <=> Orotate + 5-Phospho-alpha-D-ribose 1-diphosphate (R01870, EC 2.4.2.10). Catalysed by orotate phosphoribosyltransferase: pyrE (CGRAC_2038).
6) Orotidine 5'-phosphate <=> UMP. Orotidine 5'-phosphate <=> UMP + CO2 (R00965, EC 4.1.1.23). Catalysed by orotidine-5'-phosphate decarboxylase: pyrF (CGRAC_1771).

[Tryptophan biosynthesis, chorismate => tryptophan (module M00023, partly present)]
1) Chorismate <=> Anthranilate. Chorismate + Ammonia <=> Anthranilate + Pyruvate + H2O (R00985, EC 4.1.3.27). Catalysed by anthranilate synthase component I: trpE (CGRAC_0493); anthranilate synthase/phosphoribosyltransferase: trpDG (CGRAC_0492). Alternatively: Chorismate + L-Glutamine <=> Anthranilate + Pyruvate + L-Glutamate (R00986, EC 4.1.3.27). Catalysed by anthranilate synthase component I: trpE; anthranilate synthase/phosphoribosyltransferase: trpDG.
2) Anthranilate <=> N-(5-Phospho-D-ribosyl)anthranilate. N-(5-Phospho-D-ribosyl)anthranilate + Diphosphate <=> Anthranilate + 5-Phospho-alpha-D-ribose 1-diphosphate (R01073, EC 2.4.2.18). Catalysed by anthranilate synthase/phosphoribosyltransferase: trpDG.
3) N-(5-Phospho-D-ribosyl)anthranilate <=> 1-(2-Carboxyphenylamino)-1-deoxy-D-ribulose 5-phosphate. Reaction R03509. No gene is listed for this step.
4) 1-(2-Carboxyphenylamino)-1-deoxy-D-ribulose 5-phosphate <=> Indoleglycerol phosphate. 1-(2-Carboxyphenylamino)-1-deoxy-D-ribulose 5-phosphate <=> Indoleglycerol phosphate + CO2 + H2O (R03508, EC 4.1.1.48). Catalysed by indole-3-glycerol phosphate synthase: trpC (CGRAC_0790).
5) Indoleglycerol phosphate <=> L-Tryptophan. L-Serine + Indoleglycerol phosphate <=> L-Tryptophan + D-Glyceraldehyde 3-phosphate + H2O (R02722, EC 4.2.1.20). Catalysed by tryptophan synthase alpha chain: trpA (CGRAC_0480); tryptophan synthase beta chain: trpB (CGRAC_0479).

[Citrate cycle, second carbon oxidation, 2-oxoglutarate => oxaloacetate (module M00011, partly present)]
1) 2-Oxoglutarate + Enzyme N6-(lipoyl)lysine => [Dihydrolipoyllysine-residue succinyltransferase] S-succinyldihydrolipoyllysine. Reaction R00621 then R03316 or R01700. No gene is listed for this step.
2) [Dihydrolipoyllysine-residue succinyltransferase] S-succinyldihydrolipoyllysine => Succinyl-CoA + Enzyme N6-(dihydrolipoyl)lysine. Reaction R02570. No gene is listed for this step.
3) Enzyme N6-(dihydrolipoyl)lysine <=> Enzyme N6-(lipoyl)lysine. Reaction R07618. No gene is listed for this step.
- Alternative to steps 1-2: 2-Oxoglutarate <=> Succinyl-CoA. 2 Reduced ferredoxin + Succinyl-CoA + CO2 + 2 H+ <=> 2 Oxidized ferredoxin + 2-Oxoglutarate + CoA (R01197, EC 1.2.7.11, 1.2.7.3). Catalysed by 2-oxoglutarate/2-oxoacid ferredoxin oxidoreductase subunit alpha: oorA (CGRAC_1129); 2-oxoglutarate/2-oxoacid ferredoxin oxidoreductase subunit beta: oorB (CGRAC_1130); 2-oxoglutarate ferredoxin oxidoreductase subunit delta: oorD (CGRAC_1128); 2-oxoglutarate ferredoxin oxidoreductase subunit gamma: oorC (CGRAC_1131).
4) Succinyl-CoA <=> Succinate. Succinyl-CoA + Acetate <=> Acetyl-CoA + Succinate (R10343, EC 2.8.3.18). Catalysed by succinyl-CoA:acetate CoA-transferase: CGRAC_2147.
5) Succinate <=> Fumarate. Quinone + Succinate <=> Hydroquinone + Fumarate (R02164, EC 1.3.5.1). Catalysed by succinate dehydrogenase flavoprotein subunit: frdA (CGRAC_0798); succinate dehydrogenase iron-sulfur subunit: mfrB (CGRAC_1167); succinate dehydrogenase cytochrome b subunit: mfrE (CGRAC_1166); succinate dehydrogenase iron-sulfur subunit: frdB (CGRAC_0799); succinate dehydrogenase subunit C: frdC (CGRAC_0797).
6) Fumarate <=> (S)-Malate. (S)-Malate <=> Fumarate + H2O (R01082, EC 4.2.1.2). Catalysed by fumarate hydratase subunit alpha: CGRAC_2029; fumarate hydratase subunit beta: CGRAC_2030.
7) (S)-Malate <=> Oxaloacetate. (S)-Malate + NAD+ <=> Oxaloacetate + NADH + H+ (R00342, EC 1.1.1.37). Catalysed by malate dehydrogenase: mdh (CGRAC_1127).

[Incomplete reductive citrate cycle, acetyl-CoA => oxoglutarate (module M00620, partly present)]
1) Acetyl-CoA <=> Pyruvate. 2 Reduced ferredoxin + Acetyl-CoA + CO2 + 2 H+ <=> 2 Oxidized ferredoxin + Pyruvate + CoA (R01196, EC 1.2.7.1, 1.2.7.11). Catalysed by 2-oxoglutarate/2-oxoacid ferredoxin oxidoreductase subunit alpha: oorA; 2-oxoglutarate/2-oxoacid ferredoxin oxidoreductase subunit beta: oorB; pyruvate-ferredoxin/flavodoxin oxidoreductase: por (CGRAC_1974).
2) Pyruvate <=> Oxaloacetate. ATP + Pyruvate + HCO3- <=> ADP + Orthophosphate + Oxaloacetate (R00344, EC 6.4.1.1). Catalysed by pyruvate carboxylase subunit A: pycA (CGRAC_1247); pyruvate carboxylase subunit B: pycB (CGRAC_0124).
3) Oxaloacetate <=> (S)-Malate. Reaction R00342 (mdh), as in step 7 of module M00011.
4) (S)-Malate <=> Fumarate. Reaction R01082 (CGRAC_2029, CGRAC_2030), as in step 6 of module M00011.
5) Fumarate <=> Succinate. Reaction R10660. No gene is listed for this step.
6) Succinate <=> Succinyl-CoA. Reaction R00405. No gene is listed for this step.
7) Succinyl-CoA <=> 2-Oxoglutarate. Reaction R01197 (oorA, oorB, oorD, oorC), as in the alternative to steps 1-2 of module M00011.

[Pyrimidine deoxyribonucleotide biosynthesis, UDP => dTTP (module M00938, partly present)]
1) UDP <=> dUDP. Reaction R02018 (nrdA, nrdB), as in step 7 of module M00053.
2) dUDP <=> dUTP. Reaction R02331 (ndk), as in step 8 of module M00053.
3) dUTP <=> dUMP. Reaction R02100. No gene is listed for this step.
4) dUMP <=> dTMP. 5,10-Methylenetetrahydrofolate + dUMP + NADPH + H+ <=> Tetrahydrofolate + dTMP + NADP+ (R06613, EC 2.1.1.148). Catalysed by thymidylate synthase (FAD): thyX (CGRAC_1527).
5) dTMP <=> dTDP. ATP + dTMP <=> ADP + dTDP (R02094, EC 2.7.4.9). Catalysed by dTMP kinase: tmk (CGRAC_1113).
6) dTDP <=> dTTP. ATP + dTDP <=> ADP + dTTP (R02093, EC 2.7.4.6). Catalysed by nucleoside-diphosphate kinase: ndk.

[Pantothenate biosynthesis, valine/L-aspartate => pantothenate (module M00119, partly present)]
1) L-Valine <=> 3-Methyl-2-oxobutanoic acid. Reaction R01214 (ilvE), as in step 5 of module M00019.
2) 3-Methyl-2-oxobutanoic acid <=> 2-Dehydropantoate. 5,10-Methylenetetrahydrofolate + 3-Methyl-2-oxobutanoic acid + H2O <=> Tetrahydrofolate + 2-Dehydropantoate (R01226, EC 2.1.2.11). Catalysed by 3-methyl-2-oxobutanoate hydroxymethyltransferase: panB (CGRAC_1373).
3) 2-Dehydropantoate <=> (R)-Pantoate. Reaction R02472. No gene is listed for this step.
4) New starting compound: L-Aspartate <=> beta-Alanine. L-Aspartate <=> beta-Alanine + CO2 (R00489, EC 4.1.1.11). Catalysed by aspartate 1-decarboxylase: panD (CGRAC_0259).
5) (R)-Pantoate + beta-Alanine <=> Pantothenate. ATP + (R)-Pantoate + beta-Alanine <=> AMP + Diphosphate + Pantothenate (R02473, EC 6.3.2.1). Catalysed by pantoate--beta-alanine ligase: panC (CGRAC_0548).

[Denitrification, nitrate => nitrogen (module M00529, partly present)]
1) Nitrate <=> Nitrite. Nitrite + Acceptor + H2O <=> Nitrate + Reduced acceptor (R00798, EC 1.7.99.-). Catalysed by nitrate reductase (cytochrome): napA (CGRAC_1362); nitrate reductase (cytochrome), electron transfer subunit: napB (CGRAC_1365).
- Alternative to step 1: Nitrate <=> Nitrite. 2 Ferrocytochrome + Nitrate <=> 2 Ferricytochrome + Nitrite + H2O (R03071, EC 1.9.6.1). Catalysed by nitrate reductase (cytochrome): napA.
2) Nitrite <=> Nitric oxide. Reaction R00783 or R00785. No gene is listed for this step.
3) Nitric oxide <=> Nitrous oxide. 2 Nitric oxide + 2 Ferrocytochrome c + 2 H+ <=> Nitrous oxide + 2 Ferricytochrome c + H2O (R00294, EC 1.7.2.5). Catalysed by nitric oxide reductase subunit B: norZ (CGRAC_0972).
4) Nitrous oxide <=> Nitrogen. Nitrogen + 2 Ferricytochrome c + H2O <=> Nitrous oxide + 2 Ferrocytochrome c + 2 H+ (R02804, EC 1.7.2.4). Catalysed by nitrous-oxide reductase: nosZ (CGRAC_1988).

[Adenine ribonucleotide degradation, AMP => Urate (module M00958, partly present)]
1) AMP <=> IMP. Reaction R00181. No gene is listed for this step.
2) IMP <=> Inosine. IMP + H2O <=> Inosine + Orthophosphate (R01126, EC 3.1.3.5). Catalysed by 5'/3'-nucleotidase: surE (CGRAC_0418).
3) From the substrate of step 1: AMP <=> Adenosine. AMP + H2O <=> Adenosine + Orthophosphate (R00183, EC 3.1.3.5). Catalysed by 5'/3'-nucleotidase: surE.
4) Adenosine <=> Inosine. Adenosine + H2O <=> Inosine + Ammonia (R01560, EC 3.5.4.4). Catalysed by purine-nucleoside/S-methyl-5'-thioadenosine phosphorylase / adenosine deaminase: CGRAC_0837.
5) Inosine <=> Hypoxanthine. Inosine + Orthophosphate <=> Hypoxanthine + alpha-D-Ribose 1-phosphate (R01863, EC 2.4.2.1). Catalysed by purine-nucleoside/S-methyl-5'-thioadenosine phosphorylase / adenosine deaminase: CGRAC_0837.
6) Hypoxanthine <=> Xanthine. Reaction R01768 or R01769. No gene is listed for this step.
7) Xanthine <=> Urate. Reaction R02103 or R02107. No gene is listed for this step.

[CDP-Abe biosynthesis, Glc-1P => CDP-Abe (module M01030, partly present)]
1) D-Glucose 1-phosphate <=> CDP-glucose. CTP + D-Glucose 1-phosphate <=> Diphosphate + CDP-glucose (R00956, EC 2.7.7.33). Catalysed by glucose-1-phosphate cytidylyltransferase: CGRAC_1925.
2) CDP-glucose <=> CDP-4-dehydro-6-deoxy-D-glucose. CDP-glucose <=> CDP-4-dehydro-6-deoxy-D-glucose + H2O (R02426, EC 4.2.1.45). Catalysed by CDP-glucose 4,6-dehydratase: CGRAC_1924.
3) CDP-4-dehydro-6-deoxy-D-glucose <=> CDP-4-dehydro-3,6-dideoxy-D-glucose. CDP-4-dehydro-3,6-dideoxy-D-glucose + NAD+ + H2O <=> CDP-4-dehydro-6-deoxy-D-glucose + NADH + H+ (R03391, EC 1.17.1.1). Catalysed by CDP-4-dehydro-6-deoxyglucose reductase, E1: CGRAC_1919. Alternatively: CDP-4-dehydro-3,6-dideoxy-D-glucose + NADP+ + H2O <=> CDP-4-dehydro-6-deoxy-D-glucose + NADPH + H+ (R03392, EC 1.17.1.1). Catalysed by CDP-4-dehydro-6-deoxyglucose reductase, E1: CGRAC_1919.
4) CDP-4-dehydro-3,6-dideoxy-D-glucose <=> CDP-abequose. Reaction R08711. No gene is listed for this step.

[Tyrosine biosynthesis, chorismate => HPP => tyrosine (module M00025, partly present)]
1) Chorismate <=> Prephenate (R01715, EC 5.4.99.5). Catalysed by chorismate mutase / prephenate dehydratase: pheA (CGRAC_0432).
2) Prephenate <=> 3-(4-Hydroxyphenyl)pyruvate. Prephenate + NAD+ <=> 3-(4-Hydroxyphenyl)pyruvate + CO2 + NADH + H+ (R01728, EC 1.3.1.12). Catalysed by prephenate dehydrogenase: tyrA (CGRAC_0644).
3) 3-(4-Hydroxyphenyl)pyruvate <=> L-Tyrosine. L-Tyrosine + 2-Oxoglutarate <=> 3-(4-Hydroxyphenyl)pyruvate + L-Glutamate (R00734, EC 2.6.1.1, 2.6.1.9). Catalysed by aspartate aminotransferase: aspB (CGRAC_1213); histidinol-phosphate aminotransferase: hisC, CGRAC_0733.

[C10-C20 isoprenoid biosynthesis, bacteria (module M00364, partly present)]
1) Dimethylallyl diphosphate + Isopentenyl diphosphate <=> Geranyl diphosphate. Dimethylallyl diphosphate + Isopentenyl diphosphate <=> Diphosphate + Geranyl diphosphate (R01658, EC 2.5.1.1). Catalysed by geranylgeranyl diphosphate synthase, type II: ispA (CGRAC_0257).
2) Geranyl diphosphate + Isopentenyl diphosphate <=> trans,trans-Farnesyl diphosphate. Geranyl diphosphate + Isopentenyl diphosphate <=> Diphosphate + trans,trans-Farnesyl diphosphate (R02003, EC 2.5.1.10). Catalysed by geranylgeranyl diphosphate synthase, type II: ispA.
3) trans,trans-Farnesyl diphosphate + Isopentenyl diphosphate <=> Geranylgeranyl diphosphate. trans,trans-Farnesyl diphosphate + Isopentenyl diphosphate <=> Diphosphate + Geranylgeranyl diphosphate (R02061, EC 2.5.1.29). Catalysed by geranylgeranyl diphosphate synthase, type II: ispA.

[Isoleucine biosynthesis, pyruvate => 2-oxobutanoate (module M00535, partly present)]
1) Pyruvate <=> (R)-2-Methylmalate. Reaction R07399. No gene is listed for this step.
2) (R)-2-Methylmalate <=> 2-Methylmaleate. (R)-2-Methylmalate <=> 2-Methylmaleate + H2O (R03896, EC 4.2.1.35). Catalysed by 3-isopropylmalate/(R)-2-methylmalate dehydratase large subunit: leuC; 3-isopropylmalate/(R)-2-methylmalate dehydratase small subunit: leuD.
3) 2-Methylmaleate <=> D-erythro-3-Methylmalate. 2-Methylmaleate + H2O <=> D-erythro-3-Methylmalate (R03898, EC 4.2.1.35). Catalysed by 3-isopropylmalate/(R)-2-methylmalate dehydratase large subunit: leuC; 3-isopropylmalate/(R)-2-methylmalate dehydratase small subunit: leuD.
4) D-erythro-3-Methylmalate <=> 2-Oxobutanoate. 2-Oxobutanoate + CO2 + NADH + H+ <=> D-erythro-3-Methylmalate + NAD+ (R00994, EC 1.1.1.85). Catalysed by 3-isopropylmalate dehydrogenase: leuB.

[Thiamine salvage pathway, HMP/HET => TMP (module M00899, partly present)]
1) 5-(2-Hydroxyethyl)-4-methylthiazole <=> 4-Methyl-5-(2-phosphooxyethyl)thiazole. Reaction R04448. No gene is listed for this step.
2) New starting compound: 4-Amino-5-hydroxymethyl-2-methylpyrimidine <=> 4-Amino-2-methyl-5-(phosphooxymethyl)pyrimidine. ATP + 4-Amino-5-hydroxymethyl-2-methylpyrimidine <=> ADP + 4-Amino-2-methyl-5-(phosphooxymethyl)pyrimidine (R03471, EC 2.7.1.49). Catalysed by hydroxymethylpyrimidine/phosphomethylpyrimidine kinase: thiD.
3) 4-Amino-2-methyl-5-(phosphooxymethyl)pyrimidine <=> 4-Amino-5-hydroxymethyl-2-methylpyrimidine diphosphate. Reaction R04509 (thiD), as in step 7 of module M00127.
4) 4-Amino-5-hydroxymethyl-2-methylpyrimidine diphosphate + 4-Methyl-5-(2-phosphooxyethyl)thiazole <=> Thiamin monophosphate. 4-Amino-5-hydroxymethyl-2-methylpyrimidine diphosphate + 4-Methyl-5-(2-phosphooxyethyl)thiazole <=> Diphosphate + Thiamin monophosphate (R03223, EC 2.5.1.3). Catalysed by thiamine-phosphate pyrophosphorylase: thiE.

[GDP-D-Rha4N biosynthesis, Fru-6P => GDP-D-Rha4N (module M01006, partly present)]
1) D-Fructose 6-phosphate <=> D-Mannose 6-phosphate. Reaction R00772. No gene is listed for this step.
2) D-Mannose 6-phosphate <=> D-Mannose 1-phosphate (R01818, EC 5.4.2.8). Catalysed by phosphomannomutase / phosphoglucomutase: CGRAC_1640.
3) D-Mannose 1-phosphate <=> GDP-mannose. GTP + D-Mannose 1-phosphate <=> Diphosphate + GDP-mannose (R00885, EC 2.7.7.13). Catalysed by mannose-1-phosphate guanylyltransferase: CGRAC_0745.
4) GDP-mannose <=> GDP-4-dehydro-6-deoxy-D-mannose. Reaction R00888. No gene is listed for this step.
5) GDP-4-dehydro-6-deoxy-D-mannose <=> GDP-4-amino-4,6-dideoxy-alpha-D-mannose. GDP-4-amino-4,6-dideoxy-alpha-D-mannose + 2-Oxoglutarate <=> GDP-4-dehydro-6-deoxy-D-mannose + L-Glutamate (R10460, EC 2.6.1.102). Catalysed by perosamine synthetase: CGRAC_0736.

[UDP-Glc biosynthesis, Glc => UDP-Glc (module M00549, partly present)]
1) alpha-D-Glucose <=> alpha-D-Glucose 6-phosphate. Reaction R01786 or R02189. No gene is listed for this step.
2) alpha-D-Glucose 6-phosphate <=> D-Glucose 1-phosphate. D-Glucose 1-phosphate <=> alpha-D-Glucose 6-phosphate (R00959, EC 5.4.2.2). Catalysed by phosphomannomutase / phosphoglucomutase: CGRAC_1640.
3) D-Glucose 1-phosphate <=> UDP-glucose. UTP + D-Glucose 1-phosphate <=> Diphosphate + UDP-glucose (R00289, EC 2.7.7.9). Catalysed by UTP--glucose-1-phosphate uridylyltransferase: galU (CGRAC_0570).

[Guanine ribonucleotide degradation, GMP => Urate (module M00959, partly present)]
1) GMP <=> Guanosine. GMP + H2O <=> Guanosine + Orthophosphate (R01227, EC 3.1.3.5). Catalysed by 5'/3'-nucleotidase: surE.
2) Guanosine <=> Guanine. Guanosine + Orthophosphate <=> Guanine + alpha-D-Ribose 1-phosphate (R02147, EC 2.4.2.1). Catalysed by purine-nucleoside/S-methyl-5'-thioadenosine phosphorylase / adenosine deaminase: CGRAC_0837.
